Arginine and proline metabolism in an organism or community that the file does not name
Subsystem of AAA028I14_SEED_model (celawson87/reverseEcology), a genome-scale metabolic model of an organism or community that the file does not name. It holds 4 reactions and 3 genes.
The model file names no subsystems; reactions are grouped by the subsystem or pathway that their identifiers have in BiGG, VMH, KEGG or MetaCyc, so a group may be only a fragment of its pathway.

1. N2-Acetyl-L-ornithine:2-oxoglutarate aminotransferase, EC 2.6.1.11
   2-Oxoglutarate + N-Acetylornithine <=> 2-Acetamido-5-oxopentanoate + L-Glutamate  (cytosol_0)
   Genes: AAA028I14_CDS_358

2. ATP:N-acetyl-L-glutamate 5-phosphotransferase, EC 2.7.2.8
   H+ + ATP + N-Acetyl-L-glutamate <=> n-acetylglutamyl-phosphate + ADP  (cytosol_0)
   Genes: AAA028I14_CDS_357

3. N-Acetyl-L-glutamate-5-semialdehyde:NADP+ 5-oxidoreductase, EC 1.2.1.38
   n-acetylglutamyl-phosphate + NADPH => NADP + 2-Acetamido-5-oxopentanoate + Phosphate  (cytosol_0)
   Genes: AAA028I14_CDS_356

4. L-glutamate 5-semialdehyde dehydratase (spontaneous)
   L-Glutamate5-semialdehyde => H+ + H2O + 1-Pyrroline-5-carboxylate  (cytosol_0)
   Genes: unknown gene